One subsystem of AGORA2 Bacillus cereus BAG6X1 2, a genome-scale metabolic model of Bacillus cereus BAG6X1 2, version 2.01: 12 reactions and 19 genes.

- Acetoacetyl-CoA + Acetate <-> Acetoacetate + Acetyl-CoA in the cytosol. Acetyl-CoA:acetoacetyl-CoA transferase, reversible (EC 2.8.3.8), encoded by IEQ_RS09830 and IEQ_RS09835.
- (R)-3-hydroxybutyrate + Nicotinamide adenine dinucleotide <-> Acetoacetate + proton + Nicotinamide adenine dinucleotide - reduced in the cytosol. (R)-3-Hydroxybutanoate:NAD+ oxidoreductase (EC 1.1.1.30), encoded by IEQ_RS17170 or WP_002122131.1.
- (R)-Acetoin + Coenzyme A + Nicotinamide adenine dinucleotide <-> Acetaldehyde + Acetyl-CoA + proton + Nicotinamide adenine dinucleotide - reduced in the cytosol. acetoin dehydrogenase complex (EC 2.3.1.190), no gene assigned.
- Acetate + Butanoyl-CoA <-> Acetyl-CoA + Butyrate in the cytosol. Acetyl-CoA:butyrate-CoA transferase, reversible (EC 2.8.3.8), encoded by IEQ_RS09835 and IEQ_RS09830.
- ATP + Butyrate <-> ADP + Butanoyl phosphate in the cytosol. Butyrate kinase, reversible (EC 2.7.2.7), encoded by WP_002122401.1 or IEQ_RS17815.
- R R 2 3 Butanediol + Nicotinamide adenine dinucleotide <-> (R)-Acetoin + proton + Nicotinamide adenine dinucleotide - reduced in the cytosol. R R butanediol dehydrogenase (EC 1.1.1.4), encoded by IEQ_RS02775.
- Hydroxymethylglutaryl-CoA -> Acetoacetate + Acetyl-CoA in the cytosol. Hydroxymethylglutaryl-CoA lyase (EC 4.1.3.4), encoded by WP_002119529.1 or IEQ_RS10845.
- Acetoacetyl-CoA + proton + Nicotinamide adenine dinucleotide phosphate - reduced -> (S)-3-hydroxybutanoyl-CoA(4-) + Nicotinamide adenine dinucleotide phosphate in the cytosol. acetoacetyl-CoA reductase reversible, encoded by (IEQ_RS22350 or WP_002123751.1) or (IEQ_RS22350 or WP_002123751.1).
- (S,S)-2,3-Butanediol + Nicotinamide adenine dinucleotide <-> (S)-Acetoin + proton + Nicotinamide adenine dinucleotide - reduced in the cytosol. (S,S)-Butane-2,3-diol:NAD+ oxidoreductase (EC 1.1.1.76), encoded by IEQ_RS02775.
- Water + Nicotinamide adenine dinucleotide + Succinic semialdehyde <-> 2 proton + Nicotinamide adenine dinucleotide - reduced + Succinate in the cytosol. succinate-semialdehyde dehydrogenase (NAD), reversible (EC 1.2.1.16, 1.2.1.24), encoded by WP_002119259.1.
- crotonoyl-CoA(4-) + proton + Nicotinamide adenine dinucleotide - reduced <-> Butanoyl-CoA + Nicotinamide adenine dinucleotide in the cytosol. acyl-CoA dehydrogenase (butanoyl-CoA) (EC 1.3.8.1), encoded by IEQ_RS22355 or IEQ_RS02860 or IEQ_RS10195 or IEQ_RS23820 or IEQ_RS13155 or IEQ_RS22360.
- Butanoyl-CoA + Flavin adenine dinucleotide oxidized -> crotonoyl-CoA(4-) + Flavin adenine dinucleotide reduced in the cytosol. acyl-CoA dehydrogenase (butanoyl-CoA), encoded by IEQ_RS10830.

Genes: IEQ_RS09830, IEQ_RS09835, IEQ_RS22355, IEQ_RS02860, IEQ_RS10195, IEQ_RS23820, IEQ_RS13155, IEQ_RS22360, IEQ_RS10830, IEQ_RS17170, WP_002122131.1, IEQ_RS02775, WP_002122401.1, IEQ_RS17815, WP_002119529.1, IEQ_RS10845, IEQ_RS22350, WP_002123751.1, WP_002119259.1

Subsystem: Butanoate metabolism